Folate Biosynthesis in Shewanella oneidensis
Subsystem of Shewanella_oneidensis_MR-1_SEED_model (yw595/SEED), a genome-scale metabolic model of Shewanella oneidensis. It holds 21 reactions and 16 genes.

1. 2-Amino-4-hydroxy-6-(D-erythro-1,2,3-trihydroxypropyl)-7,8-, EC 4.1.2.25
   Dihydroneopterin <=> Glycolaldehyde + 6-hydroxymethyl dihydropterin  (cytosol)
   Genes: peg.1234

2. ATP:2-amino-4-hydroxy-6-hydroxymethyl-7,8-dihydropteridine, EC 2.7.6.3
   ATP + 6-hydroxymethyl dihydropterin <=> AMP + 2-Amino-4-hydroxy-6-hydroxymethyl-7-8-dihydropteridinediphosphate  (cytosol)
   Genes: (peg.1235) or (peg.834)

3. 2-Amino-4-hydroxy-6-hydroxymethyl-7,8-dihydropteridine-, EC 2.5.1.15
   ABEE + 2-Amino-4-hydroxy-6-hydroxymethyl-7-8-dihydropteridinediphosphate => PPi + Dihydropteroate  (cytosol)
   Genes: peg.1147

4. 2-Amino-4-hydroxy-6-hydroxymethyl-7,8-dihydropteridine:4-, EC 2.5.1.15
   ABEE + 6-hydroxymethyl dihydropterin <=> H2O + Dihydropteroate  (cytosol)
   Genes: peg.1147

5. 7,8-dihydropteroate:L-glutamate ligase (ADP-forming), EC 6.3.2.17
   ATP + L-Glutamate + Dihydropteroate => ADP + Phosphate + H+ + Dihydrofolate  (cytosol)
   Genes: peg.2961

6. 5,6,7,8-Tetrahydrofolate:NADP+ oxidoreductase, EC 1.5.1.3
   NADP + Tetrahydrofolate <=> NADPH + H+ + Dihydrofolate  (cytosol)
   Genes: (peg.3533) or (peg.740)

7. Dihydrofolate:NADP+ oxidoreductase, EC 1.5.1.3
   NADP + Dihydrofolate <=> NADPH + H+ + Folate  (cytosol)
   Genes: (peg.3533) or (peg.740)

8. 2'-Deoxyguanosine 5'-triphosphate pyrophosphohydrolase, EC 3.6.1.19
   H2O + dGTP => PPi + dGMP  (cytosol)
   Genes: peg.3338

9. 5,10-Methylenetetrahydrofolate:glycine hydroxymethyltransferase, EC 2.1.2.1
   H2O + Glycine + 5-10-Methylenetetrahydrofolate <=> L-Serine + Tetrahydrofolate  (cytosol)
   Genes: peg.3370

10. Tetrahydrofolate:L-glutamate gamma-ligase (ADP-forming), EC 6.3.2.17
   ATP + L-Glutamate + Tetrahydrofolate => ADP + Phosphate + H+ + THF-L-glutamate  (cytosol)
   Genes: peg.2961

11. Formate:tetrahydrofolate ligase (ADP-forming), EC 3.5.4.9
   ATP + Formate + Tetrahydrofolate <=> ADP + Phosphate + 10-Formyltetrahydrofolate  (cytosol)
   Genes: peg.537

12. 5,10-Methenyltetrahydrofolate 5-hydrolase(decyclizing), EC 6.3.4.3
   H2O + 5-10-Methenyltetrahydrofolate <=> H+ + 10-Formyltetrahydrofolate  (cytosol)
   Genes: (peg.1718) or (peg.537)

13. XTP pyrophosphohydrolase, EC 3.6.1.19
   H2O + XTP => PPi + XMP  (cytosol)
   Genes: peg.3338

14. 5,10-methylenetetrahydrofolate:NADP+ oxidoreductase, EC 1.5.1.5
   NADP + 5-10-Methylenetetrahydrofolate <=> NADPH + 5-10-Methenyltetrahydrofolate  (cytosol)
   Genes: peg.1718

15. chorismate:L-glutamine aminotransferase, EC 2.6.1.85
   L-Glutamine + Chorismate <=> L-Glutamate + ADC  (cytosol)
   Genes: (peg.2140) or (peg.2913) or (peg.588)

16. 4-amino-4-deoxychorismate pyruvate-lyase, EC 4.1.3.38
   ADC => Pyruvate + H+ + ABEE  (cytosol)
   Genes: peg.2514

17. 2'-Deoxyinosine-5'-triphosphate pyrophosphohydrolase, EC 3.6.1.19
   H2O + dITP => PPi + dIMP  (cytosol)
   Genes: peg.3338

18. Uridine triphosphate pyrophosphohydrolase, EC 3.6.1.8
   H2O + UTP => PPi + UMP  (cytosol)
   Genes: peg.3338

19. dUTP nucleotidohydrolase, EC 3.6.1.23
   H2O + dUTP => PPi + dUMP  (cytosol)
   Genes: (peg.3338) or (peg.4110)

20. Guanosine 5'-triphosphate pyrophosphohydrolase, EC 3.6.1.8
   H2O + GTP => PPi + GMP  (cytosol)
   Genes: peg.3338

21. Inosine 5'-triphosphate pyrophosphohydrolase, EC 3.6.1.8
   H2O + ITP => PPi + IMP  (cytosol)
   Genes: peg.3338

Genes: peg.1147, peg.2514, peg.1234, peg.3338, peg.3370, peg.1718, peg.2961, peg.1235, peg.834, peg.537, peg.2140, peg.2913, peg.588, peg.4110, peg.3533, peg.740